Lysine metabolism in Staphylococcus epidermidis NIHLM067
Subsystem of AGORA2 Staphylococcus epidermidis NIHLM067, a genome-scale metabolic model of Staphylococcus epidermidis NIHLM067, version 2.01. It holds 13 reactions and 18 genes.

1. Lysine biosynthesis AAA pathway 2/AcetylCoA to Lysine (ACCOALYS2)
   N2-Acetyl-L-aminoadipyl-delta-phosphate + NADPH → N2-Acetyl-L-aminoadipate semialdehyde + NADP+ + phosphate  (cytosol)
   Genes: HMPREF9991_RS08015 or EQW00_RS07295 [WP_001831123.1]

2. N2-(D-1-carboxylethyl)-L-lysine:NADP+ oxidoreductase (L-lysine-forming) (CELYSOR)
   H2O + Lysopine + NADP+ ⇌ H+ + L-lysine + NADPH + Pyruvate  (cytosol)
   Genes: proC [WP_001831307.1] or HMPREF9991_RS07540

3. lysine decarboxylase (LYSDC), EC 4.1.1.18
   H+ + L-lysine → 1,5-Diaminopentane + CO2  (cytosol)
   Genes: HMPREF9991_RS00975

4. 4-hydroxy-tetrahydrodipicolinate synthase (4HTHDS)
   L-Aspartate 4-semialdehyde + Pyruvate ⇌ 4-hydroxy-tetrahydrodipicolinate + H2O + H+  (cytosol)
   Genes: 979203.3.662.peg

5. 4-hydroxy-tetrahydrodipicolinate reductase (4HTHDR)
   4-hydroxy-tetrahydrodipicolinate + H+ + NADH ⇌ H2O + NAD+ + 2,3,4,5-Tetrahydrodipicolinate  (cytosol)
   Genes: 979203.3.663.peg

6. L,L-diaminopimelate aminotransferase (irreversible) (26DAPLLATi)
   L-glutamate + H2O + H+ + 2,3,4,5-Tetrahydrodipicolinate → LL-2,6-Diaminoheptanedioate + 2-Oxoglutarate  (cytosol)
   Genes: 979203.3.664.peg

7. diaminopimelate epimerase (DAPE), EC 5.1.1.7
   LL-2,6-Diaminoheptanedioate ⇌ meso-2,6-Diaminoheptanedioate  (cytosol)
   Genes: HMPREF9991_RS07990

8. diaminopimelate decarboxylase (DAPDC), EC 4.1.1.20
   meso-2,6-Diaminoheptanedioate + H+ → CO2 + L-lysine  (cytosol)
   Genes: 979203.3.1155.peg or 979203.3.1405_21.peg

9. Acetyl-L,L-diaminopimelate aminotransferase (ACEDIPIT), EC 2.6.1.-
   2-Oxoglutarate + N6-Acetyl-LL-2,6-diaminoheptanedioate ⇌ N Acetyl L 2 amino 6 oxopimelate + L-glutamate  (cytosol)
   Genes: 979203.3.450.peg or 979203.3.665.peg

10. D-2,6-Diaminohexanoic acid 5,6-aminomutase (DAHAM)
   D-lysine ⇌ 2,5-Diaminohexanoate  (cytosol)
   Genes: EQW00_RS04975 [WP_001830429.1] or hemL [WP_002456470.1]

11. N-acetyl-L,L-diaminopimelate deacetylase irreversible (DAPDAi)
   H2O + N6-Acetyl-LL-2,6-diaminoheptanedioate → LL-2,6-Diaminoheptanedioate + Acetate  (cytosol)
   Genes: 979203.3.666_18.peg

12. D-Lysine:2-oxocarboxylate aminotransferase (DLYSAT)
   2-Oxocarboxylate + D-lysine ⇌ 6-amino-2-oxohexanoic acid + D-Amino acid + H+  (cytosol)
   Genes: dat [WP_001830829.1]

13. rxn01421 (r0396)
   2-oxoadipate(2-) + NAD+ + Ammonium ⇌ 2-aminomuconate(2-) + H2O + H+ + NADH  (cytosol)
   Genes: WP_002438089.1

Genes: 979203.3.664.peg, 979203.3.663.peg, 979203.3.662.peg, HMPREF9991_RS08015, EQW00_RS07295, 979203.3.450.peg, 979203.3.665.peg, proC, HMPREF9991_RS07540, EQW00_RS04975, hemL, 979203.3.666_18.peg, 979203.3.1155.peg, 979203.3.1405_21.peg, HMPREF9991_RS07990, dat, HMPREF9991_RS00975, WP_002438089.1